Pathway: Bacterial secretion system - Serratia marcescens SM39
KEGG pathway smar03070
Organism: Serratia marcescens SM39 (Prokaryotes > Bacteria > Enterobacteria > Serratia)
Derived from the reference map by orthology, which does not show that the pathway is active here.
Class: Environmental Information Processing > Membrane transport

[Genes]
  tolC (SM39_3705): transport channel [K12340]
  SM39_0426: type II secretion pathway related protein [K02453]
  SM39_2599: putative protein secretion protein [K02465]
  SM39_0437: type II secretion pathway related protein [K02465]
  SM39_0425: type II secretion pathway related protein [K02452]
  SM39_0428: type II secretion pathway related protein [K02455]
  SM39_0429: type II secretion pathway related protein [K02456]
  SM39_0430: type II secretion pathway related protein [K02457]
  SM39_0431: type II secretion pathway related protein [K02458]
  SM39_0432: type II secretion pathway related protein [K02459]
  SM39_0433: type II secretion pathway related protein [K02460]
  SM39_0434: type II secretion pathway related protein [K02461]
  SM39_0435: type II secretion pathway related protein [K02462]
  SM39_0427: type II secretion pathway related protein [K02454; EC 7.4.2.8]
  secD (SM39_0372): SecYEG protein translocase auxillary subunit [K03072]
  secF (SM39_0373): SecYEG protein translocase auxillary subunit [K03074]
  secE (SM39_4236): preprotein translocase membrane subunit [K03073]
  secG (SM39_4770): preprotein translocase membrane subunit [K03075]
  secY (SM39_3975): preprotein translocase membrane subunit [K03076]
  SM39_0371: SecYEG protein translocase auxiliary subunit [K03210]
  oxaA (SM39_4452): putative membrane protein [K03217]
  secA (SM39_0084): preprotein translocase subunit, ATPase [K03070; EC 7.4.2.8]
  secM (SM39_0083): regulator of secA translation [K13301]
  ftsY (SM39_4287): cell division protein FtsY [K03110]
  secB (SM39_4565): protein export chaperone [K03071]
  ffh (SM39_0170): signal recognition particle component with 4.5S RNA ffs [K03106; EC 3.6.5.4]
  tatA (SM39_4256): TatABCE protein translocation system subunit [K03116]
  tatB (SM39_4255): TatABCE protein translocation system subunit [K03117]
  tatC (SM39_4254): TatABCE protein translocation system subunit [K03118]
  tatE (SM39_0610): TatABCE protein translocation system subunit [K03425]
  shlB (SM39_3935): hemolysin activator protein [K11017]
  shlA (SM39_3936): hemolysin [K11016]
  SM39_2462: type VI secretion system, effector protein VgrG-like [K11904]
  SM39_2495: type VI secretion system, effector protein VgrG-like [K11904]
  SM39_2481: type VI secretion system, effector protein Hcp-like [K11903]
  SM39_2471: type VI secretion system-associated protein, SciN-like [K11906]
  SM39_2474: type VI secretion system-associated protein, IcmF-like [K11891]
  SM39_2473: type VI secretion system-associated protein [K11892]
  SM39_2493: type VI secretion system ATPase, ClpV1-like [K11907]
